One subsystem of iYL1228 strain model KP9722, a genome-scale metabolic model of Klebsiella pneumoniae strain KP9722: 5 reactions and 7 genes.

1. Glutaminase, EC 1.4.1.13, 1.4.7.1, 3.5.1.2
   L-Glutamine + H2O → L-Glutamate + Ammonium  (cytosol)
   Genes: pabB or yneH

2. Glutamate dehydrogenase  NAD, EC 1.4.1.2, 1.4.1.3, 1.4.1.4
   L-Glutamate + H2O + NAD+ ⇌ 2-Oxoglutarate + H+ + NADH + Ammonium  (cytosol)
   Genes: gdhA or KPN_01492

3. Glutamate dehydrogenase (NADP), EC 1.4.1.13, 1.4.1.3, 1.4.1.4
   L-Glutamate + H2O + NADP+ ⇌ 2-Oxoglutarate + H+ + NADPH + Ammonium  (cytosol)
   Genes: gdhA or KPN_01492

4. Glutamate synthase (NADPH), EC 1.4.1.13
   2-Oxoglutarate + L-Glutamine + H+ + NADPH → 2 L-Glutamate + NADP+  (cytosol)
   Genes: gltB and gltD

5. Glutaminase, EC 1.4.1.13, 1.4.7.1, 3.5.1.2
   L-Glutamine + H2O → L-Glutamate + Ammonium  (periplasm)
   Genes: KPN_01165

Genes: gdhA, KPN_01492, pabB, yneH, KPN_01165, gltB, gltD

Subsystem: Glutamate Metabolism